Starch and sucrose metabolism in Escherichia coli 5 2239
Subsystem of AGORA2 Escherichia coli 5 2239, a genome-scale metabolic model of Escherichia coli 5 2239, version 2.01. It holds 27 reactions and 28 genes.

1. 1,4-beta-D-Glucan glucohydrolase, EC 3.2.1.21
   cellobiose + H2O => 2 D-glucose  (cytosol)
   Genes: WP_000871478.1
   MetaNetX MNXR6106

2. beta-glucosidase (methyl-alpha-D-glucoside), EC 3.2.1.21
   H2O + alpha-Methyl-D-glucoside <=> D-glucose + methanol  (cytosol)
   Genes: WP_000871478.1
   MetaNetX MNXR94312

3. beta-glucosidase, EC 3.2.1.21
   H2O + beta-Methylglucoside <=> D-glucose + methanol  (cytosol)
   Genes: WP_000871478.1
   MetaNetX MNXR94313

4. Maltose phosphorylase, EC 2.4.1.8
   Maltose + phosphate <=> beta D-Glucose 1-phosphate + D-glucose  (cytosol)
   Genes: BD27_RS11345 and BD27_RS11345
   MetaNetX MNXR93724

5. alpha,alpha-Trehalose:orthophosphate beta-D-glucosyltransferase, EC 2.4.1.64
   phosphate + Trehalose <=> beta D-Glucose 1-phosphate + D-glucose  (cytosol)
   Genes: BD27_RS11345 and BD27_RS11345
   MetaNetX MNXR93767

6. Sucrose:sucrose 1F-beta-D-fructosyltransferase
   2 Sucrose <=> 1F-beta-D-Fructosylsucrose + D-glucose  (cytosol)
   Genes: BD27_RS06975 or WP_001301736.1

7. beta-glucoside kinase, cellobiose kinase
   ATP + cellobiose => 6-Phospho-beta-D-glucosyl-(1,4)-D-glucose + ADP + H+  (cytosol)
   Genes: WP_001116570.1 or BD27_RS09120
   MetaNetX MNXR26477

8. glycogen synthase (ADPGlc), EC 2.4.1.21
   ADP alpha-D-glucoside(2-) => ADP + Glycogen + H+  (cytosol)
   Genes: BD27_RS22740
   MetaNetX MNXR80378

9. glycogen phosphorylase
   Glycogen + phosphate => D-Glucose 1-phosphate  (cytosol)
   Genes: BD27_RS22665 or (WP_000081903.1 or WP_000993447.1 or BD27_RS22735)
   MetaNetX MNXR93939

10. 3 phospho D glyceroyl phosphate alpha D glucose 1 phosphate 6 phosphotransferase
   3-Phospho-D-glyceroyl phosphate + D-Glucose 1-phosphate => 3-Phospho-D-glycerate + Alpha-D-Glucose 1,6-bisphosphate  (cytosol)
   Genes: BD27_RS25775

11. D Glucose 1 phosphate D glucose 1 phosphate 6 phosphotransferase irreversible
   2 D-Glucose 1-phosphate + H+ => Alpha-D-Glucose 1,6-bisphosphate + D-glucose  (cytosol)
   Genes: WP_001301733.1

12. Maltodextrin phosphorylase (maltopentaose), EC 2.4.1.1
   maltopentaose + phosphate <=> D-Glucose 1-phosphate + Maltotetraose  (cytosol)
   Genes: BD27_RS22665
   MetaNetX MNXR83380

13. Maltodextrin phosphorylase (maltohexaose), EC 2.4.1.1
   Maltohexaose + phosphate <=> D-Glucose 1-phosphate + maltopentaose  (cytosol)
   Genes: BD27_RS22665
   MetaNetX MNXR39735

14. Maltodextrin phosphorylase (maltoheptaose), EC 2.4.1.1
   maltoheptaose + phosphate <=> D-Glucose 1-phosphate + Maltohexaose  (cytosol)
   Genes: BD27_RS22665
   MetaNetX MNXR39736

15. Amylomaltase (maltohexaose), EC 2.4.1.25
   Maltose + Maltohexaose => D-glucose + maltoheptaose  (cytosol)
   Genes: BD27_RS22660
   MetaNetX MNXR94166

16. Amylomaltase (maltopentaose), EC 2.4.1.25
   Maltose + maltopentaose => D-glucose + Maltohexaose  (cytosol)
   Genes: BD27_RS22660
   MetaNetX MNXR94165

17. Amylomaltase (maltotetraose), EC 2.4.1.25
   Maltose + Maltotetraose => D-glucose + maltopentaose  (cytosol)
   Genes: BD27_RS22660
   MetaNetX MNXR94164

18. maltose-6-phosphate hydrolase, EC 3.2.1.122
   H2O + Maltose 6-phosphate => D-Glucose 6-phosphate + D-glucose  (cytosol)
   Genes: BD27_RS24565
   MetaNetX MNXR93691

19. alpha,alpha-trehalose-phosphate synthase (UDP-forming), EC 2.4.1.15
   D-Glucose 6-phosphate + UDPglucose => H+ + alpha,alpha-Trehalose 6-phosphate + UDP  (cytosol)
   Genes: BD27_RS14630
   MetaNetX MNXR69996

20. trehalose-6-phosphate hydrolase, EC 3.2.1.93
   H2O + alpha,alpha-Trehalose 6-phosphate => D-Glucose 6-phosphate + D-glucose  (cytosol)
   Genes: BD27_RS27570
   MetaNetX MNXR93690

21. trehalose-phosphatase, EC 3.1.3.12
   H2O + alpha,alpha-Trehalose 6-phosphate => phosphate + Trehalose  (cytosol)
   Genes: BD27_RS14635
   MetaNetX MNXR5121

22. maltose trehalose isomerase, EC 5.4.99.16
   Trehalose <=> Maltose  (cytosol)
   Genes: WP_000064252.1 or BD27_RS20210
   MetaNetX MNXR3648

23. Amylomaltase (maltotriose), EC 2.4.1.25
   Maltose + maltotriose => D-glucose + Maltotetraose  (cytosol)
   Genes: BD27_RS22660
   MetaNetX MNXR94163

24. Alpha-Glucosidase, EC 3.2.1.20
   H2O + Maltose => 2 D-glucose  (cytosol)
   Genes: (WP_000380861.1 or WP_000695517.1) or BD27_RS03925
   KEGG R00028; MetaNetX MNXR101350

25. maltose O-acetyltransferase, EC 2.3.1.79
   Acetyl-CoA + Maltose <=> Acetyl-maltose + CoA  (cytosol)
   Genes: WP_000102553.1 or BD27_RS04230
   MetaNetX MNXR3392

26. Alpha, Alpha-Trehalase, EC 3.2.1.28
   H2O + Trehalose => 2 D-glucose  (cytosol)
   Genes: WP_000934216.1 or BD27_RS23385
   KEGG R06103; MetaNetX MNXR95163

27. UDPglucose Pyrophosphohydrolase, EC 3.6.1.45, 3.6.1.8, 3.6.1.9
   H2O + UDPglucose => D-Glucose 1-phosphate + 2 H+ + UMP  (cytosol)
   Genes: BD27_RS04335
   KEGG R00287; MetaNetX MNXR105070

Genes: BD27_RS22660, WP_000871478.1, WP_001116570.1, BD27_RS09120, BD27_RS25775, WP_001301733.1, BD27_RS22665, WP_000081903.1, WP_000993447.1, BD27_RS22735, BD27_RS22740, WP_000380861.1, WP_000695517.1, BD27_RS03925, BD27_RS24565, WP_000102553.1, BD27_RS04230, BD27_RS11345, WP_000064252.1, BD27_RS20210, BD27_RS06975, WP_001301736.1, BD27_RS27570, BD27_RS14635, BD27_RS14630, WP_000934216.1, BD27_RS23385, BD27_RS04335